8-amino-7-oxononanoate biosynthesis IV in Serinicoccus marinus
Subsystem of Serinicoccus-marinus (paromita98/RECONSTRUCTION-OF-GENOME-SCALE-METABOLIC-MODEL), a genome-scale metabolic model of Serinicoccus marinus. It holds 40 reactions and 5 genes.

- H+ + L-Alanine + Pimeloyl-CoA → CO2 + CoA + 8-Amino-7-oxononanoate in the cytosol. 6-Carboxyhexanoyl-CoA:L-alanine C-carboxyhexanoyltransferase (decarboxylating) (EC 2.3.1.47), encoded by NZ_CP043808_1_739719_738628. KEGG R03210; MetaNetX MNXR95854.
- H+ + NADH + (2E)-Dodecenoyl-[acp] → NAD + Dodecanoyl-ACP in the cytosol. Dodecanoyl-[acyl-carrier protein]:malonyl-CoA C-acyltransferase(decarboxylating, oxoacyl- and enoyl-reducing) (EC 2.3.1.86), encoded by NZ_CP043808_1_105929_107392 or NZ_CP043808_1_2447651_2446158 or NZ_CP043808_1_2898761_2900296. KEGG R04724; MetaNetX MNXR109080.
- (R)-3-Hydroxybutanoyl-[acyl-carrier protein] → H2O + But-2-enoyl-[acyl-carrier protein] in the cytosol. (3R)-3-Hydroxybutanoyl-[acyl-carrier-protein] hydro-lyase (EC 4.2.1.59, 4.2.1.58, 4.2.1.60, 4.2.1.61), no gene assigned. KEGG R04428; MetaNetX MNXR94886.
- H+ + NADH + But-2-enoyl-[acyl-carrier protein] → NAD + Butyryl-ACP in the cytosol. Butyryl-[acyl-carrier protein]:malonyl-CoA C-acyltransferase(decarboxylating, oxoacyl- and enoyl-reducing) (EC 2.3.1.86), encoded by NZ_CP043808_1_105929_107392 or NZ_CP043808_1_2447651_2446158 or NZ_CP043808_1_2898761_2900296. KEGG R04429; MetaNetX MNXR108883.
- (R)-3-Hydroxyacyl-[acyl-carrier protein] ⇌ H2O + But-2-enoyl-[acyl-carrier protein] in the cytosol. 3-hydroxyacyl-[acyl-carrier-protein] dehydratase (n-C4:0) (EC 4.2.1.59, 4.2.1.58, 4.2.1.60, 4.2.1.61), no gene assigned.
- D-3-Hydroxyhexanoyl-[acp] ⇌ H2O + (2E)-Hexenoyl-[acp] in the cytosol. (3R)-3-Hydroxybutanoyl-[acyl-carrier-protein] hydro-lyase (EC 2.3.1.86), encoded by NZ_CP043808_1_105929_107392 or NZ_CP043808_1_2447651_2446158 or NZ_CP043808_1_2898761_2900296. KEGG R04954; MetaNetX MNXR94887.
- H+ + NADH + (2E)-Hexenoyl-[acp] → NAD + Hexanoyl-ACP in the cytosol. Hexanoyl-[acyl-carrier protein]:malonyl-CoA C-acyltransferase(decarboxylating, oxoacyl- and enoyl-reducing) (EC 2.3.1.86), encoded by NZ_CP043808_1_105929_107392 or NZ_CP043808_1_2447651_2446158 or NZ_CP043808_1_2898761_2900296. KEGG R04955; MetaNetX MNXR109246.
- R-3-hydroxypalmitoyl-acyl-carrierprotein- ⇌ H2O + (2E)-Hexadecenoyl-[acp] in the cytosol. (3R)-3-Hydroxypalmitoyl-[acyl-carrier-protein] hydro-lyase (EC 2.3.1.86), encoded by NZ_CP043808_1_105929_107392 or NZ_CP043808_1_2447651_2446158 or NZ_CP043808_1_2898761_2900296. KEGG R04544; MetaNetX MNXR94881.
- H+ + NADH + (2E)-Hexadecenoyl-[acp] → NAD + hexadecanoyl-acp in the cytosol. Hexadecanoyl-[acyl-carrier protein]:malonyl-CoA C-acyltransferase(decarboxylating, oxoacyl- and enoyl-reducing) (EC 2.3.1.86), encoded by NZ_CP043808_1_105929_107392 or NZ_CP043808_1_2447651_2446158 or NZ_CP043808_1_2898761_2900296. KEGG R04969; MetaNetX MNXR109258.
- H+ + NADH + (2E)-Hexadecenoyl-[acp] → NAD + Palmitoyl-ACP in the cytosol. trans hexadecenoyl-[acp] reductase (EC 1.3.1.9), no gene assigned.
- (R)-3-Hydroxyoctanoyl-[acyl-carrier protein] → H2O + (2E)-Octenoyl-[acp] in the cytosol. (3R)-3-Hydroxybutanoyl-[acyl-carrier-protein] hydro-lyase (EC 2.3.1.86), encoded by NZ_CP043808_1_105929_107392 or NZ_CP043808_1_2447651_2446158 or NZ_CP043808_1_2898761_2900296. KEGG R04537; MetaNetX MNXR94888.
- H+ + NADH + (2E)-Octenoyl-[acp] → NAD + Octanoyl-ACP in the cytosol. Octanoyl-[acyl-carrier protein]:malonyl-CoA C-acyltransferase(decarboxylating, oxoacyl- and enoyl-reducing) (EC 2.3.1.86), encoded by NZ_CP043808_1_105929_107392 or NZ_CP043808_1_2447651_2446158 or NZ_CP043808_1_2898761_2900296. KEGG R04958; MetaNetX MNXR109249.
- HMA ⇌ H2O + (2E)-Tetradecenoyl-[acp] in the cytosol. (3R)-3-Hydroxypalmitoyl-[acyl-carrier-protein] hydro-lyase (EC 2.3.1.86), encoded by NZ_CP043808_1_105929_107392 or NZ_CP043808_1_2447651_2446158 or NZ_CP043808_1_2898761_2900296. KEGG R04568; MetaNetX MNXR94879.
- H+ + NADH + (2E)-Tetradecenoyl-[acp] → NAD + Myristoyl-ACP in the cytosol. Tetradecanoyl-[acyl-carrier protein]:malonyl-CoA C-acyltransferase(decarboxylating, oxoacyl- and enoyl-reducing) (EC 2.3.1.86), encoded by NZ_CP043808_1_105929_107392 or NZ_CP043808_1_2447651_2446158 or NZ_CP043808_1_2898761_2900296. KEGG R04966; MetaNetX MNXR109255.
- NADP + R-3-hydroxypalmitoyl-acyl-carrierprotein- ⇌ H+ + NADPH + 3-oxohexadecanoyl-acp in the cytosol. (3R)-3-Hydroxypalmitoyl-[acyl-carrier-protein]:NADP+ oxidoreductase (EC 2.3.1.86), encoded by NZ_CP043808_1_105929_107392 or NZ_CP043808_1_1749293_1748589 or NZ_CP043808_1_2447651_2446158 or NZ_CP043808_1_2898761_2900296. KEGG R04543; MetaNetX MNXR94946.
- NADP + D-3-Hydroxyhexanoyl-[acp] ⇌ H+ + NADPH + 3-Oxohexanoyl-[acp] in the cytosol. (3R)-3-Hydroxyhexanoyl-[acyl-carrier-protein]:NADP+ oxidoreductase (EC 2.3.1.86), encoded by NZ_CP043808_1_105929_107392 or NZ_CP043808_1_1749293_1748589 or NZ_CP043808_1_2447651_2446158 or NZ_CP043808_1_2898761_2900296. KEGG R04953; MetaNetX MNXR94952.
- H+ + NADPH + 3-oxodecanoyl-acp → NADP + (R)-3-Hydroxydecanoyl-[acyl-carrier protein] in the cytosol. (3R)-3-Hydroxydecanoyl-[acyl-carrier-protein]:NADP+ oxidoreductase (EC 2.3.1.86), encoded by NZ_CP043808_1_105929_107392 or NZ_CP043808_1_1749293_1748589 or NZ_CP043808_1_2447651_2446158 or NZ_CP043808_1_2898761_2900296. KEGG R04534; MetaNetX MNXR94941.
- (R)-3-Hydroxydecanoyl-[acyl-carrier protein] ⇌ H2O + (2E)-Decenoyl-[acp] in the cytosol. (3R)-3-Hydroxybutanoyl-[acyl-carrier-protein] hydro-lyase (EC 2.3.1.86), encoded by NZ_CP043808_1_105929_107392 or NZ_CP043808_1_2447651_2446158 or NZ_CP043808_1_2898761_2900296. KEGG R04535; MetaNetX MNXR94876.
- H+ + NADH + (2E)-Decenoyl-[acp] → NAD + Decanoyl-ACP in the cytosol. Decanoyl-[acyl-carrier protein]:malonyl-CoA C-acyltransferase(decarboxylating, oxoacyl- and enoyl-reducing) (EC 2.3.1.86), encoded by NZ_CP043808_1_105929_107392 or NZ_CP043808_1_2447651_2446158 or NZ_CP043808_1_2898761_2900296. KEGG R04961; MetaNetX MNXR109252.
- NADP + (R)-3-Hydroxybutanoyl-[acyl-carrier protein] ⇌ H+ + NADPH + Acetoacetyl-ACP in the cytosol. (3R)-3-Hydroxybutanoyl-[acyl-carrier protein]:NADP+ oxidoreductase (EC 2.3.1.86), encoded by NZ_CP043808_1_105929_107392 or NZ_CP043808_1_1749293_1748589 or NZ_CP043808_1_2447651_2446158 or NZ_CP043808_1_2898761_2900296. KEGG R04533; MetaNetX MNXR94951.
- NADP + D-3-Hydroxydodecanoyl-[acp] ⇌ H+ + NADPH + 3-oxododecanoyl-acp in the cytosol. (3R)-3-Hydroxydodecanoyl-[acyl-carrier-protein]:NADP+ oxidoreductase (EC 2.3.1.86), encoded by NZ_CP043808_1_105929_107392 or NZ_CP043808_1_1749293_1748589 or NZ_CP043808_1_2447651_2446158 or NZ_CP043808_1_2898761_2900296. KEGG R04964; MetaNetX MNXR94942.
- NADP + (R)-3-Hydroxyoctanoyl-[acyl-carrier protein] ⇌ H+ + NADPH + 3-oxooctanoyl-acp in the cytosol. (3R)-3-Hydroxyoctanoyl-[acyl-carrier-protein]:NADP+ oxidoreductase (EC 2.3.1.86), encoded by NZ_CP043808_1_105929_107392 or NZ_CP043808_1_1749293_1748589 or NZ_CP043808_1_2447651_2446158 or NZ_CP043808_1_2898761_2900296. KEGG R04536; MetaNetX MNXR94953.
- NADP + HMA ⇌ H+ + NADPH + 3-oxotetradecanoyl-acp in the cytosol. (3R)-3-Hydroxytetradecanoyl-[acyl-carrier-protein]:NADP+ oxidoreductase (EC 2.3.1.86), encoded by NZ_CP043808_1_105929_107392 or NZ_CP043808_1_1749293_1748589 or NZ_CP043808_1_2447651_2446158 or NZ_CP043808_1_2898761_2900296. KEGG R04566; MetaNetX MNXR94944.
- H+ + NADH + trans-2,3-Dehydroacyl-[acyl-carrier protein] → NAD + Acyl-[acyl-carrier protein] in the cytosol. acyl-[acyl-carrier-protein]:NAD+ oxidoreductase (EC 1.3.1.9), no gene assigned. KEGG R01403; MetaNetX MNXR106970.
- R-3-hydroxypalmitoyl-acyl-carrierprotein- ⇌ H2O + 2-Hexadecenoyl-[acyl-carrier protein] in the cytosol. (3R)-3-Hydroxypalmitoyl-[acyl-carrier protein] hydro-lyase (EC 4.2.1.59, 4.2.1.58, 4.2.1.60, 4.2.1.61), no gene assigned.
- H+ + NADH + (2E)-Octadecenoyl-[acp] → NAD + Stearoyl-[acyl-carrier protein] in the cytosol. rxn07579 (EC 1.3.1.9), no gene assigned. KEGG R07765; MetaNetX MNXR111353.
- H+ + NADPH + 3-oxo-cis-dodec-5-enoyl-[acyl-carrier protein] ⇌ NADP + (R)-3-hydroxy-cis-dodec-5-enoyl-[acyl-carrier protein] in the cytosol. 3-oxoacyl-[acyl-carrier-protein] reductase (n-C12:1) (EC 1.1.1.100), encoded by NZ_CP043808_1_1749293_1748589.
- (R)-3-hydroxy-cis-dodec-5-enoyl-[acyl-carrier protein] → H2O + trans-3-cis-5-dodecenoyl-[acyl-carrier protein] in the cytosol. 3-hydroxyacyl-[acyl-carrier-protein] dehydratase (n-C12:1) (EC 4.2.1.59, 4.2.1.58, 4.2.1.60, 4.2.1.61), no gene assigned.
- H+ + NADH + trans-3-cis-5-dodecenoyl-[acyl-carrier protein] ⇌ NAD + cis-dodec-5-enoyl-[acyl-carrier protein] in the cytosol. enoyl-[acyl-carrier-protein] reductase (NADH) (n-C12:1) (EC 1.3.1.9), no gene assigned.
- H+ + NADPH + 3-oxo-cis-myristol-7-eoyl-[acyl-carrier protein] ⇌ NADP + (R)-3-hydroxy-cis-myristol-7-eoyl-[acyl-carrier protein] in the cytosol. 3-oxoacyl-[acyl-carrier-protein] reductase (n-C14:1) (EC 1.1.1.100), encoded by NZ_CP043808_1_1749293_1748589.
- (R)-3-hydroxy-cis-myristol-7-eoyl-[acyl-carrier protein] → H2O + trans-3-cis-7-myristoleoyl-[acyl-carrier protein] in the cytosol. 3-hydroxyacyl-[acyl-carrier-protein] dehydratase (n-C14:1) (EC 4.2.1.59, 4.2.1.58, 4.2.1.60, 4.2.1.61), no gene assigned.
- H+ + NADH + trans-3-cis-7-myristoleoyl-[acyl-carrier protein] ⇌ NAD + Tetradecenoyl-ACP in the cytosol. enoyl-[acyl-carrier-protein] reductase (NADH) (n-C14:1) (EC 1.3.1.9), no gene assigned.
- H+ + NADPH + 3-oxo-cis-palm-9-eoyl-[acyl-carrier protein] ⇌ NADP + (R)-3-hydroxy-cis-palm-9-eoyl-[acyl-carrier protein] in the cytosol. 3-oxoacyl-[acyl-carrier-protein] reductase (n-C16:1) (EC 1.1.1.100), encoded by NZ_CP043808_1_1749293_1748589.
- (R)-3-hydroxy-cis-palm-9-eoyl-[acyl-carrier protein] → H2O + trans-3-cis-9-palmitoleoyl-[acyl-carrier protein] in the cytosol. 3-hydroxyacyl-[acyl-carrier-protein] dehydratase (n-C16:1) (EC 4.2.1.59, 4.2.1.58, 4.2.1.60, 4.2.1.61), no gene assigned.
- H+ + NADH + trans-3-cis-9-palmitoleoyl-[acyl-carrier protein] ⇌ NAD + Hexadecenoyl-ACP in the cytosol. enoyl-[acyl-carrier-protein] reductase (NADH) (n-C16:1) (EC 1.3.1.9), no gene assigned.
- H+ + NADPH + 3-Oxooctadecanoyl-[acyl-carrier protein] ⇌ NADP + R-3-Hydroxyoctadecanoyl-acyl-carrierprotein- in the cytosol. 3-oxoacyl-[acyl-carrier-protein] reductase (n-C18:0) (EC 1.1.1.100), encoded by NZ_CP043808_1_1749293_1748589.
- R-3-Hydroxyoctadecanoyl-acyl-carrierprotein- → H2O + trans-octadec-2-enoyl-[acyl-carrier protein] in the cytosol. 3-hydroxyacyl-[acyl-carrier-protein] dehydratase (n-C18:0) (EC 4.2.1.59, 4.2.1.58, 4.2.1.60, 4.2.1.61), no gene assigned. KEGG R07764; MetaNetX MNXR94883.
- H+ + NADPH + 3-oxo-cis-vacc-11-enoyl-[acyl-carrier protein] ⇌ NADP + (R)-3-hydroxy-cis-vacc-11-enoyl-[acyl-carrier protein] in the cytosol. 3-oxoacyl-[acyl-carrier-protein] reductase (n-C18:1) (EC 1.1.1.100), encoded by NZ_CP043808_1_1749293_1748589.
- (R)-3-hydroxy-cis-vacc-11-enoyl-[acyl-carrier protein] → H2O + trans-3-cis-11-vacceoyl-[acyl-carrier protein] in the cytosol. 3-hydroxyacyl-[acyl-carrier-protein] dehydratase (n-C18:1) (EC 4.2.1.59, 4.2.1.58, 4.2.1.60, 4.2.1.61), no gene assigned.
- H+ + NADH + trans-3-cis-11-vacceoyl-[acyl-carrier protein] ⇌ NAD + Octadecenoyl-ACP in the cytosol. enoyl-[acyl-carrier-protein] reductase (NADH) (n-C18:1) (EC 1.3.1.9), no gene assigned.

Genes: NZ_CP043808_1_739719_738628, NZ_CP043808_1_105929_107392, NZ_CP043808_1_2447651_2446158, NZ_CP043808_1_2898761_2900296, NZ_CP043808_1_1749293_1748589